Inositol phosphate metabolism in Roseobacter litoralis (strain ATCC 49566 / DSM 6996 / JCM 21268 / NBRC 15278 / OCh 149)
Subsystem of Path2Models BMID000000141120, a genome-scale metabolic model of Roseobacter litoralis (strain ATCC 49566 / DSM 6996 / JCM 21268 / NBRC 15278 / OCh 149). It holds 14 reactions and 22 genes.
The model assigns no subsystems; reactions are grouped by the KEGG pathway of their KEGG reaction, so a group may be only a fragment of its pathway. Arrows are two-way because the pipeline did not curate directions.

1. D-glyceraldehyde-3-phosphate aldose-ketose-isomerase (MNXR5115_i), EC 5.3.1.1
   glycerone phosphate <=> D-glyceraldehyde 3-phosphate  (intracellular)
   Genes: RLO149_c008400 or RLO149_c014670 or MetaCyc_GJEH_840_MONOMER or MetaCyc_GJEH_1456_MONOMER
   KEGG R01015

2. 1D-myo-Inositol 4-phosphate phosphohydrolase (MNXR3547_i), EC 3.1.3.25
   H2O + 1D-myo-inositol 4-phosphate(2-) <=> myo-inositol + phosphate  (intracellular)
   Genes: RLO149_c013410 or RLO149_c020510 or RLO149_c042940
   KEGG R01186

3. 1D-myo-Inositol 3-phosphate phosphohydrolase (MNXR3546_i), EC 3.1.3.25
   H2O + 1D-myo-inositol 3-phosphate(2-) <=> myo-inositol + phosphate  (intracellular)
   Genes: RLO149_c013410 or RLO149_c020510 or RLO149_c042940 or MetaCyc_GJEH_1144_MONOMER or MetaCyc_GJEH_1332_MONOMER or MetaCyc_GJEH_2618_MONOMER or MetaCyc_GJEH_4264_MONOMER
   KEGG R01187

4. myo-Inositol:NAD+ 2-oxidoreductase (MNXR3109_i), EC 1.1.1.18
   H(+) + NADH(2-) + 2,4,6/3,5-pentahydroxycyclohexanone <=> myo-inositol + NAD(+)  (intracellular)
   Genes: RLO149_c000100
   KEGG R01183

5. 1D-myo-Inositol 1-phosphate phosphohydrolase (MNXR3542_i), EC 3.1.3.25
   H2O + 1D-myo-inositol 1-phosphate(2-) <=> myo-inositol + phosphate  (intracellular)
   Genes: RLO149_c013410 or RLO149_c020510 or RLO149_c042940 or MetaCyc_GJEH_1144_MONOMER or MetaCyc_GJEH_1332_MONOMER or MetaCyc_GJEH_2618_MONOMER or MetaCyc_GJEH_4264_MONOMER or MetaCyc_GJEH_2036_MONOMER
   KEGG R01185

6. 3-Oxopropanoate:NAD+ oxidoreductase (decarboxylating, CoA-acetylating) (MNXR3607_i), EC 1.2.1.-, 1.2.1.18, 1.2.1.27
   CoA + 3-oxopropanoate + NAD(+) <=> NADH(2-) + CO(2) + acetyl-CoA(4-)  (intracellular)
   Genes: RLO149_c014400 or MetaCyc_GJEH_1429_MONOMER
   KEGG R00705

7. 3-Oxopropanoate:NADP+ oxidoreductase (decarboxylating, CoA-acetylating) (MNXR5704_i), EC 1.2.1.-, 1.2.1.18
   CO(2) + acetyl-CoA(4-) + NADPH <=> CoA + 3-oxopropanoate + NADP(+)  (intracellular)
   Genes: RLO149_c014400
   KEGG R00706

8. 2-Deoxy-5-keto-D-gluconic acid 6-phosphate Dihydroxyacetone phosphate-lyase (MNXR7164_i), EC 4.1.2.13, 4.1.2.29
   3-oxopropanoate + glycerone phosphate <=> 6-phosphonato-5-dehydro-2-deoxy-D-gluconate(3-)  (intracellular)
   Genes: MetaCyc_GJEH_11_MONOMER
   KEGG R05378

9. ATP:5-dehydro-2-deoxy-D-gluconate 6-phosphotransferase (MNXR8291_i), EC 2.7.1.92
   H(+) + 6-phosphonato-5-dehydro-2-deoxy-D-gluconate(3-) + ADP <=> 5-dehydro-2-deoxy-D-gluconate + ATP  (intracellular)
   Genes: RLO149_c000130 or MetaCyc_GJEH_13_MONOMER
   KEGG R05661

10. 5-Deoxy-glucuranate isomerase (MNXR18179_i), EC 5.3.1.-, 5.3.1.n1
   5-dehydro-2-deoxy-D-gluconate <=> 5-deoxy-D-glucuronate  (intracellular)
   Genes: RLO149_c000120 or RLO149_c041200
   KEGG R08503

11. 3D-(3,5/4)-Trihydroxycyclohexane-1,2-dione acylhydrolase (decyclizing) (MNXR60863_i), EC 3.7.1.-, 3.7.1.n2
   H(+) + 3D-3,5/4-trihydroxycyclohexane-1,2-dione + H2O <=> H(+) + 5-deoxy-D-glucuronate  (intracellular)
   Genes: RLO149_c000140
   KEGG R08603

12. D-chiro-inositol:NAD+ oxidoreductase (MNXR36685_i), EC 1.1.1.18, 1.1.1.n6
   H(+) + NADH(2-) + 2D-2,3,5/4,6-pentahydroxycyclohexanone <=> 1D-chiro-inositol + NAD(+)  (intracellular)
   Genes: RLO149_c000100
   KEGG R09951

13. 2,4,6/3,5-Pentahydroxycyclohexanone hydro-lyase (MNXR57735_i), EC 4.2.1.44
   H(+) + 3D-3,5/4-trihydroxycyclohexane-1,2-dione + H2O <=> 2,4,6/3,5-pentahydroxycyclohexanone  (intracellular)
   Genes: RLO149_c000160
   KEGG R02782

14. 1D-myo-inositol-3-phosphate lyase (isomerizing) (MNXR60386_i), EC 5.5.1.4
   beta-D-glucose 6-phosphate(2-) <=> 1D-myo-inositol 3-phosphate(2-)  (intracellular)
   KEGG R07324